gallate degradation III (anaerobic) in an organism or community that the file does not name
Subsystem of BF (cumbof/muODE), a genome-scale metabolic model of an organism or community that the file does not name. It holds 4 reactions and 4 genes.

- Phosphate + Acetyl-CoA <-> CoA + Acetylphosphate in the cytosol. acetyl-CoA:phosphate acetyltransferase (EC 2.3.1.8), encoded by CR626927_1_402.
- ATP + Acetate <-> ADP + Acetylphosphate in the cytosol. ATP:acetate phosphotransferase (EC 2.7.2.1), encoded by CR626927_1_2135 or CR626927_1_403.
- ATP + Propionate <-> ADP + Propionyl phosphate in the cytosol. ATP:propanoate phosphotransferase (EC 2.7.2.15, 2.7.2.1), encoded by CR626927_1_2135 or CR626927_1_403.
- 2 NADH + 2 Oxidizedferredoxin + Crotonyl-CoA -> 2 NAD + Butyryl-CoA + 2 Reducedferredoxin in the cytosol. Butyryl-CoA dehydrogenase (Etf complex) (EC 1.3.1.109), encoded by CR626927_1_3136.

Genes: CR626927_1_402, CR626927_1_2135, CR626927_1_403, CR626927_1_3136